One subsystem of EMBL GEMs Neisseria shayeganii 871, a genome-scale metabolic model of Neisseria shayeganii 871: 10 reactions and 11 genes.
The model file names no subsystems; reactions are grouped by the subsystem or pathway that their identifiers have in BiGG, VMH, KEGG or MetaCyc, so a group may be only a fragment of its pathway.

1. Alanyl aminopeptidase (cys-gly), EC 3.4.13.18
   Cys-Gly + H2O → L-Cysteine + Glycine  (cytosol)
   Genes: WP_009118832.1 or WP_009118855.1 or WP_009119501.1 or WP_009119747.1

2. Cysteine Desulfhydrase, EC 4.4.1.8
   L-Cysteine + H2O → Hydrogen sulfide + Ammonium + Pyruvate  (cytosol)
   Genes: WP_009119375.1

3. Cysteine synthase, EC 2.5.1.65
   O-Acetyl-L-serine + Hydrogen sulfide → Acetate + L-Cysteine + H+  (cytosol)
   Genes: WP_009118746.1

4. Cysteine desulfurase
   L-Cysteine → L-Alanine + Sulfur  (cytosol)
   Genes: WP_009119747.1

5. Sulfate adenyltransferase, EC 2.7.7.4
   ATP + GTP + H2O + Sulfate → Adenosine 5'-phosphosulfate + GDP + Phosphate + Diphosphate  (cytosol)
   Genes: WP_009120197.1

6. Adenylyl-sulfate kinase, EC 2.7.1.25
   Adenosine 5'-phosphosulfate + ATP → ADP + H+ + 3'-Phosphoadenylyl sulfate  (cytosol)

7. Phosphoadenylyl-sulfate reductase (thioredoxin), EC 1.8.4.8
   3'-Phosphoadenylyl sulfate + Reduced thioredoxin → 2 H+ + Adenosine 3',5'-bisphosphate + Sulfite + Oxidized thioredoxin  (cytosol)
   Genes: WP_009117872.1

8. 3',5'-bisphosphate nucleotidase, EC 3.1.3.7
   H2O + Adenosine 3',5'-bisphosphate → AMP + Phosphate  (cytosol)

9. Phosphoadenylyl-sulfate reductase (glutaredoxin), EC 1.8.4.8
   Glutaredoxin (reduced) + 3'-Phosphoadenylyl sulfate → Glutaredoxin (oxidized) + 2 H+ + Adenosine 3',5'-bisphosphate + Sulfite  (cytosol)
   Genes: WP_009118995.1 or WP_009119634.1

10. Serine O-acetyltransferase, EC 2.3.1.30
   Acetyl-CoA + L-Serine ⇌ O-Acetyl-L-serine + CoA  (cytosol)
   Genes: WP_040660335.1

Genes: WP_009118832.1, WP_009118855.1, WP_009119501.1, WP_009119747.1, WP_009119375.1, WP_009118746.1, WP_009117872.1, WP_009118995.1, WP_009119634.1, WP_009120197.1, WP_040660335.1

Subsystem: Cysteine Metabolism